Pathway: Peptidoglycan biosynthesis - Brucella melitensis bv. 3 Ether
KEGG pathway bmee00550
Organism: Brucella melitensis bv. 3 Ether (Prokaryotes > Bacteria > Alphaproteobacteria > Brucella)
The steps and any description are KEGG's general ones. This genome's genes are matched to them by orthology.
Class: Metabolism > Glycan biosynthesis and metabolism

## Reactions
- UDP-N-acetyl-alpha-D-glucosamine => UDP-N-acetyl-3-(1-carboxyvinyl)-D-glucosamine. Phosphoenolpyruvate + UDP-N-acetyl-alpha-D-glucosamine <=> UDP-N-acetyl-3-(1-carboxyvinyl)-D-glucosamine + Orthophosphate (R00660, EC 2.5.1.7). Catalysed by UDP-N-acetylglucosamine 1-carboxyvinyltransferase: murA (DK62_1127).
- UDP-N-acetyl-3-(1-carboxyvinyl)-D-glucosamine => UDP-N-acetylmuramate. UDP-N-acetylmuramate + NAD+ <=> UDP-N-acetyl-3-(1-carboxyvinyl)-D-glucosamine + NADH + H+ (R03191, EC 1.3.1.98). Catalysed by UDP-N-acetylmuramate dehydrogenase: murB (DK62_11).
- UDP-N-acetylmuramate => UDP-N-acetylmuramoyl-L-alanine. ATP + UDP-N-acetylmuramate + L-Alanine <=> ADP + Orthophosphate + UDP-N-acetylmuramoyl-L-alanine (R03193, EC 6.3.2.8). Catalysed by UDP-N-acetylmuramate--alanine ligase: murC (DK62_10).
- UDP-N-acetylmuramoyl-L-alanine => UDP-N-acetylmuramoyl-L-alanyl-D-glutamate. ATP + UDP-N-acetylmuramoyl-L-alanine + D-Glutamate <=> ADP + Orthophosphate + UDP-N-acetylmuramoyl-L-alanyl-D-glutamate (R02783, EC 6.3.2.9). Catalysed by UDP-N-acetylmuramoylalanine--D-glutamate ligase: murD (DK62_7).
- UDP-N-acetylmuramoyl-L-alanyl-gamma-D-glutamyl-L-lysine + D-Alanyl-D-alanine => UDPMurNAc(oyl-L-Ala-D-gamma-Glu-L-Lys-D-Ala-D-Ala). ATP + UDP-N-acetylmuramoyl-L-alanyl-gamma-D-glutamyl-L-lysine + D-Alanyl-D-alanine <=> ADP + Orthophosphate + UDPMurNAc(oyl-L-Ala-D-gamma-Glu-L-Lys-D-Ala-D-Ala) (R04573, EC 6.3.2.10). Catalysed by UDP-N-acetylmuramoyl-tripeptide--D-alanyl-D-alanine ligase: murF (DK62_5).
- UDPMurNAc(oyl-L-Ala-D-gamma-Glu-L-Lys-D-Ala-D-Ala) + di-trans,poly-cis-Undecaprenyl phosphate => MurAc(oyl-L-Ala-D-gamma-Glu-L-Lys-D-Ala-D-Ala)-diphospho-undecaprenol. UDPMurNAc(oyl-L-Ala-D-gamma-Glu-L-Lys-D-Ala-D-Ala) + di-trans,poly-cis-Undecaprenyl phosphate <=> UMP + MurAc(oyl-L-Ala-D-gamma-Glu-L-Lys-D-Ala-D-Ala)-diphospho-undecaprenol (R05629, EC 2.7.8.13). Catalysed by phospho-N-acetylmuramoyl-pentapeptide-transferase: mraY (DK62_6).
- MurAc(oyl-L-Ala-D-gamma-Glu-L-Lys-D-Ala-D-Ala)-diphospho-undecaprenol => Undecaprenyl-diphospho-N-acetylmuramoyl-(N-acetylglucosamine)-L-alanyl-gamma-D-glutamyl-L-lysyl-D-alanyl-D-alanine. MurAc(oyl-L-Ala-D-gamma-Glu-L-Lys-D-Ala-D-Ala)-diphospho-undecaprenol + UDP-N-acetyl-alpha-D-glucosamine <=> Undecaprenyl-diphospho-N-acetylmuramoyl-(N-acetylglucosamine)-L-alanyl-gamma-D-glutamyl-L-lysyl-D-alanyl-D-alanine + UDP (R05662, EC 2.4.1.227). Catalysed by UDP-N-acetylglucosamine--N-acetylmuramyl-(pentapeptide) pyrophosphoryl-undecaprenol N-acetylglucosamine transferase: murG (DK62_9).
- UDP-N-acetylmuramoyl-L-alanyl-D-glutamate => UDP-N-acetylmuramoyl-L-alanyl-gamma-D-glutamyl-meso-2,6-diaminopimelate. ATP + UDP-N-acetylmuramoyl-L-alanyl-D-glutamate + meso-2,6-Diaminoheptanedioate <=> ADP + Orthophosphate + UDP-N-acetylmuramoyl-L-alanyl-gamma-D-glutamyl-meso-2,6-diaminopimelate (R02788, EC 6.3.2.13). Catalysed by UDP-N-acetylmuramoyl-L-alanyl-D-glutamate--2,6-diaminopimelate ligase: murE (DK62_4).
- UDP-N-acetylmuramoyl-L-alanyl-gamma-D-glutamyl-meso-2,6-diaminopimelate + D-Alanyl-D-alanine => UDP-N-acetylmuramoyl-L-alanyl-D-glutamyl-6-carboxy-L-lysyl-D-alanyl-D-alanine. ATP + UDP-N-acetylmuramoyl-L-alanyl-gamma-D-glutamyl-meso-2,6-diaminopimelate + D-Alanyl-D-alanine <=> ADP + Orthophosphate + UDP-N-acetylmuramoyl-L-alanyl-D-glutamyl-6-carboxy-L-lysyl-D-alanyl-D-alanine (R04617, EC 6.3.2.10). Catalysed by UDP-N-acetylmuramoyl-tripeptide--D-alanyl-D-alanine ligase: murF.
- UDP-N-acetylmuramoyl-L-alanyl-D-glutamyl-6-carboxy-L-lysyl-D-alanyl-D-alanine + di-trans,poly-cis-Undecaprenyl phosphate => Undecaprenyl-diphospho-N-acetylmuramoyl-L-alanyl-D-glutamyl-meso-2,6-diaminopimeloyl-D-alanyl-D-alanine. UDP-N-acetylmuramoyl-L-alanyl-D-glutamyl-6-carboxy-L-lysyl-D-alanyl-D-alanine + di-trans,poly-cis-Undecaprenyl phosphate <=> UMP + Undecaprenyl-diphospho-N-acetylmuramoyl-L-alanyl-D-glutamyl-meso-2,6-diaminopimeloyl-D-alanyl-D-alanine (R05630, EC 2.7.8.13). Catalysed by phospho-N-acetylmuramoyl-pentapeptide-transferase: mraY.
- Undecaprenyl-diphospho-N-acetylmuramoyl-L-alanyl-D-glutamyl-meso-2,6-diaminopimeloyl-D-alanyl-D-alanine => Undecaprenyl-diphospho-N-acetylmuramoyl-(N-acetylglucosamine)-L-alanyl-D-glutamyl-meso-2,6-diaminopimeloyl-D-alanyl-D-alanine. Undecaprenyl-diphospho-N-acetylmuramoyl-L-alanyl-D-glutamyl-meso-2,6-diaminopimeloyl-D-alanyl-D-alanine + UDP-N-acetyl-alpha-D-glucosamine <=> Undecaprenyl-diphospho-N-acetylmuramoyl-(N-acetylglucosamine)-L-alanyl-D-glutamyl-meso-2,6-diaminopimeloyl-D-alanyl-D-alanine + UDP (R05032, EC 2.4.1.227). Catalysed by UDP-N-acetylglucosamine--N-acetylmuramyl-(pentapeptide) pyrophosphoryl-undecaprenol N-acetylglucosamine transferase: murG.
- UDP-N-acetyl-3-(1-carboxyvinyl)-D-glucosamine => UDP-N-acetylmuramate. UDP-N-acetylmuramate + NADP+ <=> UDP-N-acetyl-3-(1-carboxyvinyl)-D-glucosamine + NADPH + H+ (R03192, EC 1.3.1.98). Catalysed by UDP-N-acetylmuramate dehydrogenase: murB.
- D-Alanine <=> D-Alanyl-D-alanine. ATP + 2 D-Alanine <=> ADP + Orthophosphate + D-Alanyl-D-alanine (R01150, EC 6.3.2.4). Catalysed by D-alanine-D-alanine ligase: DK62_12, ddlA (DK62_156).
- trans,trans-Farnesyl diphosphate => di-trans,poly-cis-Undecaprenyl diphosphate. trans,trans-Farnesyl diphosphate + 8 Isopentenyl diphosphate <=> di-trans,poly-cis-Undecaprenyl diphosphate + 8 Diphosphate (R06447, EC 2.5.1.31). Catalysed by undecaprenyl diphosphate synthase: uppS (DK62_265).
- di-trans,poly-cis-Undecaprenyl diphosphate => di-trans,poly-cis-Undecaprenyl phosphate. di-trans,poly-cis-Undecaprenyl diphosphate + H2O <=> di-trans,poly-cis-Undecaprenyl phosphate + Orthophosphate (R05627, EC 3.6.1.27). Catalysed by undecaprenyl-diphosphatase: DK62_2415.

## Other genes on the map
- mtgA (DK62_1785): monofunctional biosynthetic peptidoglycan transglycosylase [K03814; EC 2.4.99.28]
- DK62_1291: penicillin-binding , 1A family protein [K05366; EC 2.4.99.28, 3.4.16.4]
- DK62_500: penicillin-binding , 1A family protein [K05366; EC 2.4.99.28, 3.4.16.4]
- DK62_818: penicillin-binding , 1A family protein [K05366; EC 2.4.99.28, 3.4.16.4]
- ftsW (DK62_8): cell division protein FtsW [K03588; EC 2.4.99.28]
- DK62_3: penicillin binding transpeptidase domain protein [K03587; EC 3.4.16.4]
- DK62_252: D-alanyl-D-alanine carboxypeptidase family protein [K07258; EC 3.4.16.4]
- DK62_430: D-alanyl-D-alanine carboxypeptidase family protein [K07258; EC 3.4.16.4]
